One subsystem of NT5072 (franciscozorrilla/melanie_screen_GEMs), a genome-scale metabolic model of an organism or community that the file does not name: 22 reactions and 18 genes.
The model file names no subsystems; reactions are grouped by the subsystem or pathway that their identifiers have in BiGG, VMH, KEGG or MetaCyc, so a group may be only a fragment of its pathway.

- D-Erythrose 4-phosphate + H2O + Phosphoenolpyruvate → 2-Dehydro-3-deoxy-D-arabino-heptonate 7-phosphate + Phosphate in the cytosol. 3-deoxy-D-arabino-heptulosonate 7-phosphate synthetase (EC 2.5.1.54), encoded by NZ_JVGP01000033_1_33.
- 2-Dehydro-3-deoxy-D-arabino-heptonate 7-phosphate → 3-Dehydroquinate + Phosphate in the cytosol. 3-dehydroquinate synthase (EC 4.2.3.4), encoded by NZ_JVGP01000037_1_271 or NZ_JVGP01000037_1_276.
- 3-Dehydroquinate → 3-Dehydroshikimate + H2O in the cytosol. 3-dehydroquinate dehydratase, irreversible (EC 4.2.1.10), encoded by NZ_JVGP01000037_1_278.
- 3-Dehydroshikimate + H+ + Nicotinamide adenine dinucleotide phosphate - reduced ⇌ Nicotinamide adenine dinucleotide phosphate + Shikimate in the cytosol. Shikimate dehydrogenase (EC 1.1.1.282), encoded by NZ_JVGP01000037_1_277.
- ATP + Shikimate → ADP + H+ + Shikimate 5-phosphate in the cytosol. Shikimate kinase (EC 2.7.1.71), encoded by NZ_JVGP01000037_1_271.
- Phosphoenolpyruvate + Shikimate 5-phosphate ⇌ 5-O-(1-Carboxyvinyl)-3-phosphoshikimate + Phosphate in the cytosol. 3-phosphoshikimate 1-carboxyvinyltransferase (EC 2.5.1.19), encoded by NZ_JVGP01000037_1_272.
- 5-O-(1-Carboxyvinyl)-3-phosphoshikimate → Chorismate + Phosphate in the cytosol. Chorismate synthase (EC 4.2.3.5), encoded by NZ_JVGP01000037_1_275.
- Chorismate + L-Glutamine → Anthranilate + L-Glutamate + H+ + Pyruvate in the cytosol. Anthranilate synthase (EC 4.1.3.27), encoded by NZ_JVGP01000003_1_3 or NZ_JVGP01000035_1_84 or NZ_JVGP01000035_1_85.
- Anthranilate + 5-Phospho-alpha-D-ribose 1-diphosphate → Diphosphate + N-(5-Phospho-D-ribosyl)anthranilate in the cytosol. Anthranilate phosphoribosyltransferase (EC 2.4.2.18), encoded by NZ_JVGP01000035_1_85.
- N-(5-Phospho-D-ribosyl)anthranilate → 1-(2-Carboxyphenylamino)-1-deoxy-D-ribulose 5-phosphate in the cytosol. Phosphoribosylanthranilate isomerase (irreversible) (EC 5.3.1.24), encoded by NZ_JVGP01000035_1_86 or NZ_JVGP01000035_1_87.
- 1-(2-Carboxyphenylamino)-1-deoxy-D-ribulose 5-phosphate + H+ → C'-(3-Indolyl)-glycerol 3-phosphate + CO2 + H2O in the cytosol. Indole-3-glycerol-phosphate synthase (EC 4.1.1.48), encoded by NZ_JVGP01000035_1_86.
- C'-(3-Indolyl)-glycerol 3-phosphate + L-Serine → Glyceraldehyde 3-phosphate + H2O + L-Tryptophan in the cytosol. Tryptophan synthase (indoleglycerol phosphate) (EC 4.2.1.20), encoded by NZ_JVGP01000035_1_88 or NZ_JVGP01000035_1_89 or (NZ_JVGP01000035_1_88 and NZ_JVGP01000035_1_89).
- C'-(3-Indolyl)-glycerol 3-phosphate → Glyceraldehyde 3-phosphate + Indole in the cytosol. Tryptophan synthase (indoleglycerol phosphate) (EC 4.2.1.20), encoded by NZ_JVGP01000035_1_89.
- Indole + L-Serine → H2O + L-Tryptophan in the cytosol. Tryptophan synthase (indole) (EC 4.2.1.20), encoded by NZ_JVGP01000035_1_88.
- 2-Oxoglutarate + L-Phenylalanine ⇌ L-Glutamate + Phenylpyruvate in the cytosol. Phenylalanine transaminase (EC 2.6.1.9), encoded by NZ_JVGP01000013_1_55.
- 2-Oxoglutarate + L-Tyrosine ⇌ 3-(4-Hydroxyphenyl)pyruvate + L-Glutamate in the cytosol. Tyrosine transaminase (EC 2.6.1.1, 2.6.1.5, 2.6.1.57), no gene assigned.
- 3-(4-Hydroxyphenyl)pyruvate + Coenzyme A + Ferredoxin (oxidized form 4:2) ⇌ CO2 + H+ + 4 Hydroxyphenylacetyl CoA C29H42N7O18P3S + Ferredoxin (reduced form 4:2) in the cytosol. Indolepyruvate ferredoxin oxidoreductase (hydroxyphenylpyvurate), no gene assigned.
- Coenzyme A + Phenylpyruvate + Ferredoxin (oxidized form 4:2) ⇌ CO2 + H+ + Phenylacetyl-CoA + Ferredoxin (reduced form 4:2) in the cytosol. Indolepyruvate ferredoxin oxidoreductase (phenylpyvurate), no gene assigned.
- Chorismate → Prephenate in the cytosol. Chorismate mutase (EC 5.4.99.5), encoded by NZ_JVGP01000037_1_216.
- Nicotinamide adenine dinucleotide + Prephenate → 3-(4-Hydroxyphenyl)pyruvate + CO2 + Nicotinamide adenine dinucleotide - reduced in the cytosol. Prephenate dehydrogenase (EC 1.3.1.12), encoded by NZ_JVGP01000037_1_272 or NZ_JVGP01000037_1_274.
- H+ + Prephenate → CO2 + H2O + Phenylpyruvate in the cytosol. Prephenate dehydratase (EC 4.2.1.91), encoded by NZ_JVGP01000037_1_216 or NZ_JVGP01000037_1_270.
- H+ + Indolepyruvate ⇌ CO2 + Indole 3 acetaldehyde in the cytosol. Indole 3 pyruvate decarboxylase (EC 4.1.1.74), no gene assigned.

Subsystem: Tyrosine, Tryptophan, and Phenylalanine Metabolism